lysine degradation in Caenorhabditis elegans
Subsystem of kaleta_new (LewisLabUCSD/celegans_reconciliation), a genome-scale metabolic model of Caenorhabditis elegans. It holds 15 reactions and 13 genes.

1. Trimethyllysine dioxygenase, EC 1.14.11.8
   2-Oxoglutarate + N6,N6,N6-Trimethyl-L-lysine + O2 → CO2 + 3-Hydroxy-N6,N6,N6-trimethyl-L-lysine + Succinate  (nucleus)
   Genes: (gbh-1 [WBGene00001522]) or (gbh-2 [WBGene00001523])
   Note: Synonyms: TML hydroxylase, TML-alpha-ketoglutarate dioxygenase, Trimethyllysine,2-oxoglutarate dioxygenase
proteins: D2089.5, M05D6.7
citations:

2. S-Adenosyl-L-methionine, EC 2.1.1.43
   Peptidyl-L-lysine + S-Adenosyl-L-methionine → protein N6-methyl-L-lysine + H+ + S-Adenosyl-L-homocysteine  (cytosol)
   Genes: set-4 [WBGene00016313]
   Note: Synonyms: none
proteins: C32D5.5
citations:

3. S-Adenosyl-L-methionine, EC 2.1.1.43
   protein N6-methyl-L-lysine + S-Adenosyl-L-methionine → Histone N6,N6-dimethyl-L-lysine + S-Adenosyl-L-homocysteine  (cytosol)
   Genes: set-4 [WBGene00016313]
   Note: Synonyms: none
proteins: C32D5.5
citations:

4. S-Adenosyl-L-methionine, EC 2.1.1.43
   Histone N6,N6-dimethyl-L-lysine + S-Adenosyl-L-methionine → Histone N6,N6,N6-trimethyl-L-lysine + H+ + S-Adenosyl-L-homocysteine  (cytosol)
   Genes: set-4 [WBGene00016313]
   Note: Synonyms: none
proteins: C32D5.5
citations:

5. Hydrolases; Acting on peptide bonds, EC 3.4.-.-
   Histone N6,N6,N6-trimethyl-L-lysine + 2 H2O → N6,N6,N6-Trimethyl-L-lysine + Peptide  (cytosol)
   Genes: (pcp-4 [WBGene00003959]) or (pcp-3 [WBGene00003958]) or (pcp-2 [WBGene00003957]) or (pcp-5 [WBGene00022801]) or (pcp-1 [WBGene00003956])
   Note: Synonyms: none
proteins: Y116F11B.3, F23B2.11, F23B2.12, ZK688.6, ZK112.1
citations:

6. Trimethyllysine dioxygenase, EC 1.14.11.8
   2-Oxoglutarate + N6,N6,N6-Trimethyl-L-lysine + O2 → CO2 + 3-Hydroxy-N6,N6,N6-trimethyl-L-lysine + Succinate  (cytosol)
   Genes: (gbh-1 [WBGene00001522]) or (gbh-2 [WBGene00001523])
   Note: Synonyms: TML hydroxylase, TML-alpha-ketoglutarate dioxygenase, Trimethyllysine,2-oxoglutarate dioxygenase
proteins: D2089.5, M05D6.7
citations:

7. GHMT3 c, EC 4.1.2.-
   3-Hydroxy-N6,N6,N6-trimethyl-L-lysine ⇌ 4-Trimethylammoniobutanal + Glycine  (cytosol)
   Note: Synonyms: none
citations:

8. 4-trimethylammoniobutyraldehyde dehydrogenase, EC 1.2.1.47
   4-Trimethylammoniobutanal + H2O + NAD+ → 2 H+ + 4-Trimethylammoniobutanoate + NADH  (cytosol)
   Genes: alh-12 [WBGene00000118]
   Note: Synonyms: none
proteins: Y69F12A.2
citations:

9. γ-butyrobetaine dioxygenase, EC 1.14.11.1
   2-Oxoglutarate + 4-Trimethylammoniobutanoate + O2 → CO2 + L-Carnitine + Succinate  (cytosol)
   Genes: (gbh-1 [WBGene00001522]) or (gbh-2 [WBGene00001523])
   Note: Synonyms: gamma-BBH, gamma-butyrobetaine hydroxylase, gamma-butyrobetaine,2-oxoglutarate dioxygenase
proteins: D2089.5, M05D6.7
citations:

10. S-Adenosyl-L-methionine, EC 2.1.1.43
   Peptidyl-L-lysine + S-Adenosyl-L-methionine → protein N6-methyl-L-lysine + H+ + S-Adenosyl-L-homocysteine  (nucleus)
   Genes: (set-1 [WBGene00004781]) or (set-23 [WBGene00021515]) or (set-4 [WBGene00016313]) or (set-2 [WBGene00004782])
   Evidence: PMID 17634190, 12242227, 12724425
   Note: Synonyms: none
proteins: T26A5.7, Y41D4B.12, C32D5.5, C26E6.9
citations:

11. S-Adenosyl-L-methionine, EC 2.1.1.43
   protein N6-methyl-L-lysine + S-Adenosyl-L-methionine → Histone N6,N6-dimethyl-L-lysine + S-Adenosyl-L-homocysteine  (nucleus)
   Genes: (set-1 [WBGene00004781]) or (set-23 [WBGene00021515]) or (set-4 [WBGene00016313]) or (set-2 [WBGene00004782])
   Evidence: PMID 17634190, 12242227, 12724425
   Note: Synonyms: none
proteins: T26A5.7, Y41D4B.12, C32D5.5, C26E6.9
citations:

12. S-Adenosyl-L-methionine, EC 2.1.1.43
   Histone N6,N6-dimethyl-L-lysine + S-Adenosyl-L-methionine → Histone N6,N6,N6-trimethyl-L-lysine + H+ + S-Adenosyl-L-homocysteine  (nucleus)
   Genes: (set-1 [WBGene00004781]) or (set-23 [WBGene00021515]) or (set-4 [WBGene00016313]) or (set-2 [WBGene00004782])
   Evidence: PMID 17634190, 12242227, 12724425
   Note: Synonyms: none
proteins: T26A5.7, Y41D4B.12, C32D5.5, C26E6.9
citations:

13. 3-hydroxybutyryl-CoA dehydratase, EC 4.2.1.55
   H2O + Crotonoyl-CoA → (R)-3-hydroxybutanoyl-CoA  (cytosol)
   Genes: ech-1.1 [ech-1]
   Note: Synonyms: Crotonase
proteins: C29F3.1
citations:

14. BHBDCLOS RXN c, EC 1.1.1.35
   NAD+ + (R)-3-hydroxybutanoyl-CoA → H+ + NADH + Acetoacetyl-CoA  (cytosol)
   Note: Synonyms: none
citations:

15. 3-hydroxybutyryl-CoA dehydratase, EC 4.2.1.55
   H2O + Crotonoyl-CoA → (R)-3-hydroxybutanoyl-CoA  (mitochondrion)
   Genes: ech-1.1 [ech-1]
   Note: Synonyms: Crotonase
proteins: C29F3.1
citations:

Genes: gbh-1, gbh-2, set-4, set-1, set-23, set-2, alh-12, pcp-4, pcp-3, pcp-2, pcp-5, pcp-1, ech-1.1